Pathway: Two-component system - Amycolatopsis sp. EV170708-02-1
KEGG pathway amye02020
Organism: Amycolatopsis sp. EV170708-02-1 (Prokaryotes > Bacteria > Actinomycetota > Amycolatopsis)
The steps and any description are KEGG's general ones. This genome's genes are matched to them by orthology.
Class: Environmental Information Processing > Signal transduction

## Interactions and regulation (reference wiring, genes placed by orthology)
Key: -> activation, -| inhibition, => induced expression, =| repressed expression, --- binding, -+- dissociation, ..> indirect effect, -/- lost interaction, ... state change.
Orthophosphate is linked to MJQ72_39335 [senX3] (relation type not given)
MJQ72_39335 [senX3] -> MJQ72_39330 [regX3] (phosphorylation)
MJQ72_39330 [regX3] => MJQ72_26865 [ALP]; pstS/MJQ72_11820 [pstS]/MJQ72_32085 [pstS]; MJQ72_39335 [senX3]
Potassium cation -> MJQ72_29205 [kdpD]
MJQ72_29205 [kdpD] -> MJQ72_29200 [kdpE] (phosphorylation)
MJQ72_29200 [kdpE] => kdpA; kdpB; MJQ72_29210 [kdpC]
MJQ72_24890 [desK]/MJQ72_30545 [desK] -> MJQ72_16455 [desR] group (MJQ72_16455 [desR], MJQ72_24885 [desR], MJQ72_30540 [desR], MJQ72_31720 [desR], MJQ72_31735 [desR], MJQ72_31760 [desR]) (phosphorylation)
MJQ72_14100 [mprB] -> MJQ72_14095 [mprA] (phosphorylation)
MJQ72_14095 [mprA] => MJQ72_14125 [pepD]/MJQ72_17680 [pepD]
CO is linked to MJQ72_06350 [devS] group (MJQ72_06350 [devS], MJQ72_17490 [devS], MJQ72_21630 [devS], MJQ72_40990 [devS]) (relation type not given)
MJQ72_06350 [devS] group -> MJQ72_06340 [devR] group (MJQ72_06340 [devR], MJQ72_17495 [devR], MJQ72_21625 [devR], MJQ72_40950 [devR]) (phosphorylation)
Nitric oxide is linked to MJQ72_06350 [devS] group (relation type not given)
mtrB/MJQ72_01805 [mtrB]/MJQ72_10620 [mtrB] -> mtrA (phosphorylation)
mtrA => dnaA
MJQ72_28955 [glnD] -> MJQ72_28960 [glnB]

## Genes
MJQ72_26865: alkaline phosphatase [K01077; EC 3.1.3.1]
MJQ72_09455: alkaline phosphatase D family protein [K01113; EC 3.1.3.1]
MJQ72_12375: alkaline phosphatase D family protein [K01113; EC 3.1.3.1]
MJQ72_28710: alkaline phosphatase D family protein [K01113; EC 3.1.3.1]
MJQ72_31120: alkaline phosphatase D family protein [K01113; EC 3.1.3.1]
MJQ72_32915: alkaline phosphatase D family protein [K01113; EC 3.1.3.1]
MJQ72_39335: ATP-binding protein [K07768; EC 2.7.13.3]
MJQ72_39330: response regulator transcription factor [K07776]
MJQ72_11820: substrate-binding domain-containing protein [K02040]
MJQ72_32085: substrate-binding domain-containing protein [K02040]
pstS (MJQ72_43725): (GenBank) phosphate ABC transporter substrate-binding protein PstS [K02040]
MJQ72_36190: trypsin-like peptidase domain-containing protein [K04771; EC 3.4.21.107]
MJQ72_28855: FliA/WhiG family RNA polymerase sigma factor [K02405]
MJQ72_29205: sensor histidine kinase KdpD [K07646; EC 2.7.13.3]
MJQ72_29200: response regulator [K07667]
kdpA (MJQ72_29220): (GenBank) potassium-transporting ATPase subunit KdpA [K01546]
kdpB (MJQ72_29215): (GenBank) potassium-transporting ATPase subunit KdpB [K01547; EC 7.2.2.6]
MJQ72_29210: potassium-transporting ATPase subunit C [K01548]
MJQ72_34480: tripartite tricarboxylate transporter permease [K07793]
MJQ72_34475: tripartite tricarboxylate transporter TctB family protein [K07794]
MJQ72_34470: tripartite tricarboxylate transporter substrate binding protein [K07795]
MJQ72_02700: COX15/CtaA family protein [K02259; EC 1.17.99.9]
MJQ72_14100: HAMP domain-containing histidine kinase [K07653; EC 2.7.13.3]
MJQ72_14095: response regulator transcription factor [K07669]
MJQ72_14125: trypsin-like peptidase domain-containing protein [K08372; EC 3.4.21.-]
MJQ72_17680: trypsin-like peptidase domain-containing protein [K08372; EC 3.4.21.-]
MJQ72_01805: HAMP domain-containing histidine kinase [K07654; EC 2.7.13.3]
MJQ72_10620: ATP-binding protein [K07654; EC 2.7.13.3]
mtrB (MJQ72_15610): (GenBank) MtrAB system histidine kinase MtrB [K07654; EC 2.7.13.3]
mtrA (MJQ72_15605): (GenBank) MtrAB system response regulator MtrA [K07670]
dnaA (MJQ72_41860): (GenBank) chromosomal replication initiator protein DnaA [K02313]
MJQ72_34580: metal ABC transporter substrate-binding protein [K11601]
MJQ72_34585: metal ABC transporter ATP-binding protein [K11603; EC 7.2.2.5]
MJQ72_34590: metal ABC transporter permease [K11602]
vanH (MJQ72_34035): (GenBank) VanH-AOV family D-lactate dehydrogenase [K18347; EC 1.1.1.-]
MJQ72_05785: M15 family metallopeptidase [K08641; EC 3.4.13.22]
vanX (MJQ72_34025): (GenBank) D-Ala-D-Ala dipeptidase VanX [K08641; EC 3.4.13.22]
MJQ72_03680: D-alanyl-D-alanine carboxypeptidase family protein [K07260; EC 3.4.17.14]
MJQ72_10630: M15 family metallopeptidase [K07260; EC 3.4.17.14]
MJQ72_22925: CoA ester lyase [K01644; EC 4.1.3.34]
MJQ72_41470: CoA ester lyase [K01644; EC 4.1.3.34]
MJQ72_13095: NAD-dependent malic enzyme [K00027; EC 1.1.1.38]
MJQ72_15770: NADP-dependent malic enzyme [K00027; EC 1.1.1.38]
MJQ72_38830: nucleotide sugar dehydrogenase [K00066; EC 1.1.1.132]
MJQ72_10535: response regulator transcription factor [K07684]
MJQ72_24890: histidine kinase [K07778; EC 2.7.13.3]
MJQ72_30545: sensor histidine kinase [K07778; EC 2.7.13.3]
MJQ72_16455: response regulator transcription factor [K07693]
MJQ72_24885: response regulator transcription factor [K07693]
MJQ72_30540: response regulator transcription factor [K07693]
MJQ72_31720: response regulator transcription factor [K07693]
MJQ72_31735: response regulator transcription factor [K07693]
MJQ72_31760: response regulator transcription factor [K07693]
MJQ72_06350: GAF domain-containing sensor histidine kinase [K07682; EC 2.7.13.3]
MJQ72_17490: GAF domain-containing protein [K07682; EC 2.7.13.3]
MJQ72_21630: GAF domain-containing protein [K07682; EC 2.7.13.3]
MJQ72_40990: GAF domain-containing protein [K07682; EC 2.7.13.3]
MJQ72_06340: response regulator transcription factor [K07695]
MJQ72_17495: response regulator transcription factor [K07695]
MJQ72_21625: response regulator transcription factor [K07695]
MJQ72_40950: response regulator transcription factor [K07695]
MJQ72_11660: TadA family conjugal transfer-associated ATPase [K02283; EC 7.4.2.8]
tadA (MJQ72_18710): (GenBank) Flp pilus assembly complex ATPase component TadA [K02283; EC 7.4.2.8]
MJQ72_11665: type II secretion system F family protein [K12510]
MJQ72_18715: type II secretion system F family protein [K12510]
MJQ72_11670: type II secretion system F family protein [K12511]
MJQ72_18720: type II secretion system protein [K12511]
MJQ72_28955: [protein-PII] uridylyltransferase [K00990; EC 2.7.7.59]
MJQ72_28960: P-II family nitrogen regulator [K04751]
MJQ72_29685: glutamine synthetase family protein [K01915; EC 6.3.1.2]
glnA (MJQ72_35290): (GenBank) type I glutamate--ammonia ligase [K01915; EC 6.3.1.2]
MJQ72_04130: thiolase domain-containing protein [K00626; EC 2.3.1.9]
MJQ72_14970: acetyl-CoA C-acetyltransferase [K00626; EC 2.3.1.9]
MJQ72_16000: acetyl-CoA C-acetyltransferase [K00626; EC 2.3.1.9]
MJQ72_17745: acetyl-CoA C-acetyltransferase [K00626; EC 2.3.1.9]
MJQ72_42620: acetyl-CoA C-acetyltransferase [K00626; EC 2.3.1.9]
MJQ72_13775: cation:dicarboxylase symporter family transporter [K11103]
MJQ72_23900: cation:dicarboxylase symporter family transporter [K11103]
MJQ72_44195: PAS domain S-box protein [K00575; EC 2.1.1.80]
MJQ72_44190: chemotaxis protein CheB [K03412; EC 3.1.1.61, 3.5.1.44]
MJQ72_01950: Crp/Fnr family transcriptional regulator [K10914]
MJQ72_34180: Crp/Fnr family transcriptional regulator [K10914]
MJQ72_34500: Crp/Fnr family transcriptional regulator [K10914]
MJQ72_44405: Crp/Fnr family transcriptional regulator [K10914]
MJQ72_24450: glutaminase [K01425; EC 3.5.1.2]
MJQ72_36285: cytochrome ubiquinol oxidase subunit I [K00425; EC 7.1.1.7]
MJQ72_41005: cytochrome ubiquinol oxidase subunit I [K00425; EC 7.1.1.7]
cydB (MJQ72_41000): (GenBank) cytochrome d ubiquinol oxidase subunit II [K00426; EC 7.1.1.7]
MJQ72_35645: low molecular weight phosphotyrosine protein phosphatase [K25307; EC 3.1.3.48]
wecB (MJQ72_19295): (GenBank) UDP-N-acetylglucosamine 2-epimerase (non-hydrolyzing) [K01791; EC 5.1.3.14]
wecB (MJQ72_24800): (GenBank) UDP-N-acetylglucosamine 2-epimerase (non-hydrolyzing) [K01791; EC 5.1.3.14]
wecB (MJQ72_33740): (GenBank) UDP-N-acetylglucosamine 2-epimerase (non-hydrolyzing) [K01791; EC 5.1.3.14]
wecB (MJQ72_37815): (GenBank) UDP-N-acetylglucosamine 2-epimerase (non-hydrolyzing) [K01791; EC 5.1.3.14]
MJQ72_44080: UDP-N-acetylglucosamine 2-epimerase [K01791; EC 5.1.3.14]
MJQ72_08960: glycoside hydrolase family 5 protein [K01179; EC 3.2.1.4]
MJQ72_12345: glycoside hydrolase family 6 protein [K01179; EC 3.2.1.4]
MJQ72_12470: glycoside hydrolase family 9 protein [K01179; EC 3.2.1.4]
MJQ72_12475: glycoside hydrolase family 6 protein [K01179; EC 3.2.1.4]
MJQ72_27095: cellulase family glycosylhydrolase [K01179; EC 3.2.1.4]
MJQ72_36330: glycoside hydrolase family 9 protein [K01179; EC 3.2.1.4]
MJQ72_06805: glycoside hydrolase family 6 protein [K19668; EC 3.2.1.91]
